Draft network from paer: Reactions with no subsystem (part 3 of 4)
Organism: Ralstonia pseudosolanacearum GMI1000
711 reactions and 509 genes.

- D-erythro-1-(Imidazol-4-yl)glycerol 3-phosphate -> H2O + 3-(Imidazol-4-yl)-2-oxopropyl phosphate in the cytosol. D-erythro-1-(Imidazol-4-yl)glycerol 3-phosphate hydro-lyase, encoded by RSc2950.
- Phenylpyruvate + H+ + Oxygen -> CO2 + 2-Hydroxyphenylacetate in the cytosol. Phenylpyruvate:oxygen oxidoreductase (hydroxylating,decarboxylating), encoded by (RSc3103) or (RSp1400).
- H2O + Oxaloacetate + Propanoyl-CoA -> 2-Methylcitrate + H+ + CoA in the cytosol. 2-Methylcitrate oxaloacetate-lyase (R), encoded by RSp0121.
- 2-Methylcitrate -> H2O + (Z)-But-2-ene-1,2,3-tricarboxylate in the cytosol. 2-Hydroxybutane-1,2,3-tricarboxylate hydro-lyase, encoded by RSc2002.
- (2S,3R)-3-Hydroxybutane-1,2,3-tricarboxylate <-> (Z)-But-2-ene-1,2,3-tricarboxylate + H2O in the cytosol. (2S,3R)-3-Hydroxybutane-1,2,3-tricarboxylate hydro-lyase, encoded by RSp0120.
- CoA + 3-Oxopropanoate + NAD+ -> NADH + Acetyl-CoA + CO2 in the cytosol. 3-Oxopropanoate:NAD+ oxidoreductase (decarboxylating,CoA-acetylating), encoded by (RSp1055) or (no_ortholog) or (RSp0650).
- H+ + L-Aspartate + Prephenate -> L-Arogenate + Oxaloacetate in the cytosol. L-Aspartate:2-oxoglutarate aminotransferase (R), encoded by (no_ortholog) or (RSc1010).
- L-Arogenate -> H2O + CO2 + L-Phenylalanine in the cytosol. L-Arogenate hydro-lyase (decarboxylating), encoded by RSc0904.
- Oxygen + L-Phenylalanine + Tetrahydrobiopterin -> H2O + L-Tyrosine + Dihydrobiopterin in the cytosol. L-Phenylalanine,tetrahydrobiopterin:oxygen oxidoreductase(4-hydroxylating), encoded by RSc3355.
- L-Tyrosine + 2-keto-4-methylthiobutyrate -> L-Methionine + 3-(4-hydroxyphenyl)-2-oxopropanoate in the cytosol. 2-keto-4-methylthiobutyrate transamination, encoded by RSc1010.
- H+ + NADH + Dihydrobiopterin -> NAD+ + Tetrahydrobiopterin in the cytosol. NADH:6,7-dihydropteridine oxidoreductase, encoded by RSc1202.
- L-Phenylalanine + 2-keto-4-methylthiobutyrate -> 2-oxo-3-p-tolylpropanate + L-Methionine in the cytosol. 2-keto-4-methylthiobutyrate transamination, encoded by RSc1010.
- Prephenate + H+ -> H2O + Phenylpyruvate + CO2 in the cytosol. Prephenate hydro-lyase (decarboxylating), encoded by RSc0904.
- 1-(5'-Phosphoribosyl)-5-formamido-4-imidazolecarboxamide -> H2O + IMP in the cytosol. IMP 1,2-hydrolase (decyclizing) (R), encoded by RSc0504.
- L-Aspartate + IMP + GTP -> N6-(1,2-Dicarboxyethyl)-AMP + Orthophosphate + 2 H+ + GDP in the cytosol. IMP:L-aspartate ligase (GDP-forming), encoded by RSc1226.
- NAD+ + H2O + IMP -> H+ + NADH + Xanthosine 5'-phosphate in the cytosol. IMP:NAD+ oxidoreductase, encoded by RSc1429.
- H2O + Xanthosine 5'-phosphate -> Xanthosine + Orthophosphate in the cytosol. Xanthosine 5'-phosphate phosphohydrolase, encoded by RSc1204.
- H2O + Xanthosine -> Xanthine + D-Ribose in the cytosol. Xanthosine ribohydrolase, encoded by RSc2548.
- IMP + H2O -> Inosine + Orthophosphate in the cytosol. Inosine 5'-monophosphate phosphohydrolase, encoded by RSc1204.
- Inosine + H2O -> Hypoxanthine + D-Ribose in the cytosol. Inosine ribohydrolase, encoded by RSc2548.
- Hypoxanthine + H2O + NAD+ -> H+ + Xanthine + NADH in the cytosol. Xanthine:NAD+ oxidoreductase, encoded by (RSc2095) or (RSc2096).
- 5,10-Methylenetetrahydrofolate + 3-Methyl-2-oxobutanoate + H2O -> Tetrahydrofolate + 2-Dehydropantoate in the cytosol. 5,10-Methylenetetrahydrofolate:3-methyl-2-oxobutanoatehydroxymethyltransferase, encoded by RSc2630.
- NADP+ + (R)-Pantoate <-> NADPH + 2-Dehydropantoate + H+ in the cytosol. (R)-Pantoate:NADP+ 2-oxidoreductase, encoded by (no_ortholog) or (RSc0174).
- NADP+ + L-Homoserine <-> NADPH + H+ + L-Aspartate 4-semialdehyde in the cytosol. L-Homoserine:NADP+ oxidoreductase, encoded by RSc1327.
- NADP+ + Orthophosphate + L-Aspartate 4-semialdehyde <-> H+ + NADPH + 4-Phospho-L-aspartate in the cytosol. L-Aspartate-4-semialdehyde:NADP+ oxidoreductase (phosphorylating), encoded by (RSc1987) or (no_ortholog).
- ATP + L-Aspartate <-> ADP + 4-Phospho-L-aspartate in the cytosol. ATP:L-aspartate 4-phosphotransferase, encoded by RSc1171.
- H2O + NADP+ + Succinate semialdehyde -> 2 H+ + Succinate + NADPH in the cytosol. Succinate-semialdehyde:NADP+ oxidoreductase, encoded by RSc0028.
- 2-Oxoglutarate + D-Lysine -> 6-Amino-2-oxohexanoate + D-Glutamate in the cytosol. D-Lysine:2-oxoglutarate aminotransferase, encoded by RSc1010.
- 6-Amino-2-oxohexanoate <-> delta1-Piperideine-2-carboxylate + H2O in the cytosol. 6-Amino-2-oxohexanoate >=< delta1-Piperideine-2-carboxylate + H2O, encoded by RSc1010.
- CoA + 2-Oxoglutarate + NAD+ -> Succinyl-CoA + CO2 + NADH in the cytosol. 2-Oxogluterate dehydrogenase, encoded by RSc1270 and RSc1269 and no_ortholog.
- Taurine + 2-Oxoglutarate + Oxygen -> H+ + Sulfite + CO2 + Aminoacetaldehyde + Succinate in the cytosol. Taurine, 2-oxoglutarate:O2 oxidoreductase (sulfite-forming), encoded by (no_ortholog) or (RSc0746).
- Isocitrate + NADP+ <-> CO2 + NADPH + 2-Oxoglutarate in the cytosol. Isocitrate:NADP+ oxidoreductase (decarboxylating), encoded by (RSc2490) or (no_ortholog).
- 2-Oxoglutarate + 5-Aminopentanoate -> L-Glutamate + 5-Oxopentanoate in the cytosol. 5-Aminopentanoate:2-oxoglutarate aminotransferase, encoded by RSc0029.
- NAD+ + 5-Oxopentanoate + H2O -> 2 H+ + Glutarate + NADH in the cytosol. Glutarate-semialdehyde:NAD+ oxidoreductase, encoded by RSc0028.
- ATP + CoA + Glutarate -> ADP + Glutaryl-CoA + Orthophosphate in the cytosol. Glutarate:CoA ligase (ADP-forming), no gene assigned.
- H+ + FAD + Glutaryl-CoA -> Crotonoyl-CoA + FADH2 + CO2 in the cytosol. Glutaryl-CoA:(acceptor) 2,3-oxidoreductase (decarboxylating), encoded by RSc0756.
- (S)-3-Hydroxybutanoyl-CoA <-> H2O + Crotonoyl-CoA in the cytosol. (S)-3-Hydroxybutanoyl-CoA hydro-lyase, encoded by (no_ortholog) or (no_ortholog) or (RSc1298) or (RSc0267) or (no_ortholog).
- L-erythro-4-Hydroxyglutamate + 2-Oxoglutarate + H+ -> D-4-Hydroxy-2-oxoglutarate + L-Glutamate in the cytosol. L-erythro-4-Hydroxyglutamate:2-oxoglutarate aminotransferase, no gene assigned.
- NADP+ + 5,10-Methylenetetrahydrofolate <-> 5,10-Methenyltetrahydrofolate + NADPH + H+ in the cytosol. 5,10-Methylenetetrahydrofolate:NADP+ oxidoreductase, encoded by RSc1596.
- H2O + 5,10-Methenyltetrahydrofolate <-> 10-Formyltetrahydrofolate in the cytosol. 5,10-Methenyltetrahydrofolate 5-hydrolase(decyclizing), encoded by RSc1596.
- 10-Formyltetrahydrofolate + H2O -> H+ + Formate + Tetrahydrofolate in the cytosol. 10-Formyltetrahydrofolate amidohydrolase, encoded by (RSp0065) or (no_ortholog).
- ATP + H+ + Biotin -> Pyrophosphate + Biotinyl-5'-AMP in the cytosol. Biotin:CoA ligase (AMP-forming), encoded by RSc0312.
- 2 S-Adenosyl-L-methionine + 2 NADPH + Coproporphyrinogen III + 2 ferrodoxin (oxidized form 4:2) -> 2 ferrodoxin (reduced form 4:2) + 2 NADP+ + 2 5'-Deoxyadenosine + 2 CO2 + Protoporphyrinogen IX + 2 L-Methionine + 2 H+ in the cytosol. Oxygen Independent coproporphyrinogen-III oxidase, encoded by (RSc3284) or (RSc2161).
- 3 Oxygen + 2 Protoporphyrinogen IX -> 6 H2O + 2 Protoporphyrin in the cytosol. Protoporphyrinogen-IX:oxygen oxidoreductase, encoded by (RSc2355) or (RSc2903).
- ATP + Protoporphyrin + H2O + Magnesium -> H+ + Magnesium protoporphyrin + Orthophosphate + ADP in the cytosol. Mg-protoporphyrin IX magnesium-lyase, encoded by no_ortholog and RSp0625.
- Protoporphyrin + Iron -> 2 H+ + Heme in the cytosol. Protoporphyrin ferro-lyase, encoded by RSc2643.
- trans,trans-Farnesyl diphosphate + Heme + H2O -> Pyrophosphate + Heme O in the cytosol. Heme O synthase, encoded by (no_ortholog) or (RSc0372).
- Protoporphyrinogen IX -> Protoporphyrin + 6 H+ in the cytosol. protoporphyrinogen oxidase anaerobic, no gene assigned.
- NADP+ + ferrodoxin (reduced form 4:2) + H+ <-> NADPH + ferrodoxin (oxidized form 4:2) in the cytosol. ferredoxin-NADP reductase, encoded by RSc1305.
- 2-Octaprenyl-3-methyl-5-hydroxy-6-methoxy-1,4-benzoquinol + S-Adenosyl-L-methionine -> H+ + S-Adenosyl-L-homocysteine + Ubiquinol-8 in the cytosol. 3-Dimethylubiquinonol 3-methyltransferase, encoded by RSc0898.
- S-Adenosyl-L-methionine + 2-Octaprenyl-6-methoxy-1,4-benzoquinone -> S-Adenosyl-L-homocysteine + H+ + 2-Octaprenyl-3-methyl-6-methoxy-1,4-benzoquinone in the cytosol. IR02607, encoded by RSc0458.
- Oxygen + 2 2-Octaprenyl-3-methyl-6-methoxy-1,4-benzoquinone -> 2 2-Octaprenyl-3-methyl-5-hydroxy-6-methoxy-1,4-benzoquinol in the cytosol. 2-Octaprenyl-3-methyl-6-methoxy-1,4-benzoquinol hydroxylase, encoded by RSc2893.
- H+ + Adenosine + H2O -> NH4+ + Inosine in the cytosol. Adenosine aminohydrolase, encoded by RSc2098.
- H2O + Adenosine -> D-Ribose + Adenine in the cytosol. Adenosine ribohydrolase, encoded by RSc2548.
- H+ + 2-Octaprenyl-6-methoxyphenol + NADPH + Oxygen -> 2-Octaprenyl-6-methoxy-1,4-benzoquinone + NADP+ + H2O in the cytosol. 2-octaprenyl-6-methoxyphenol hydroxylase, encoded by RSc0508.
- 3 H+ + trans,trans-Farnesyl diphosphate + Isopentenyl diphosphate -> trans,trans,cis-Geranylgeranyl diphosphate + Pyrophosphate in the cytosol. Farnesyl diphosphate:Isopentenyl diphosphate farnesyl transferase, encoded by RSc1408.
- trans,trans,cis-Geranylgeranyl diphosphate + 7 Isopentenyl diphosphate -> 7 Pyrophosphate + di-trans,poly-cis-Undecaprenyl diphosphate in the cytosol. di-trans,poly-cis-Decaprenyl-diphosphate:isopentenyl-diphosphateundecaprenylcistransferase, encoded by RSc1408.
- Dimethylallyl diphosphate + Isopentenyl diphosphate -> Geranyl diphosphate + Pyrophosphate in the cytosol. Dimethylallyl-diphosphate:isopentenyl-diphosphatedimethylallyltranstransferase, encoded by RSc2222.
- Geranyl diphosphate + Isopentenyl diphosphate -> Pyrophosphate + trans,trans-Farnesyl diphosphate in the cytosol. Geranyl-diphosphate:isopentenyl-diphosphate geranyltrans-transferase, encoded by RSc2222.
- Isopentenyl diphosphate + all-trans-Decaprenyl diphosphate -> Pyrophosphate + Undecaprenyl diphosphate in the cytosol. undecaprenyl-diphosphate synthase, encoded by RSc1408.
- H+ + NADH + 1-Hydroxy-2-methyl-2-butenyl 4-diphosphate <-> Dimethylallyl diphosphate + H2O + NAD+ in the cytosol. dimethyallyl diphosphate:NAD+ oxidoreductase (R), encoded by RSc2442.
- NAD+ + (S)-3-Hydroxybutanoyl-CoA <-> H+ + NADH + Acetoacetyl-CoA in the cytosol. (S)-3-Hydroxybutanoyl-CoA:NAD+ oxidoreductase, encoded by (no_ortholog) or (no_ortholog) or (RSc1759) or (RSc2534).
- H2O + Phosphoenolpyruvate + D-Arabinose 5-phosphate -> 3-Deoxy-D-manno-octulosonate 8-phosphate + Orthophosphate in the cytosol. 2-Dehydro-3-deoxy-D-octonate-8-phosphateD-arabinose-5-phosphate-lyase (pyruvate-phosphorylating) (R), encoded by RSc1127.
- 3-Deoxy-D-manno-octulosonate 8-phosphate + H2O -> Orthophosphate + 3-Deoxy-D-manno-octulosonate in the cytosol. 3-Deoxy-D-manno-octulosonate-8-phosphate 8-phosphohydrolase, encoded by RSc0412.
- Phosphoenolpyruvate + H2O + CO2 -> Orthophosphate + Oxaloacetate + H+ in the cytosol. Orthophosphate:oxaloacetate carboxyl-lyase (phosphorylating) (R), encoded by RSc2358.
- Phosphoenolpyruvate + Shikimate 3-phosphate <-> 5-O-(1-Carboxyvinyl)-3-phosphoshikimate + Orthophosphate in the cytosol. Phosphoenolpyruvate:3-phosphoshikimate5-O-(1-carboxyvinyl)-transferase, encoded by RSc0907.
- 5-O-(1-Carboxyvinyl)-3-phosphoshikimate -> Chorismate + Orthophosphate in the cytosol. 5-O-(1-Carboxyvinyl)-3-phosphoshikimate phosphate-lyase, encoded by RSc1566.
- Phosphoenolpyruvate + GDP + H+ -> GTP + Pyruvate in the cytosol. GTP:pyruvate O2-phosphotransferase (R), encoded by (RSp1448) or (RSc0572).
- NAD+ + CoA + 2-Oxoadipate -> Glutaryl-CoA + NADH + 2 H+ + CO2 in the cytosol. 2-Oxoadipate:lipoamde 2-oxidoreductase(decarboxylating andacceptor-succinylating), encoded by RSc1269.
- L-Threonine -> NH4+ + 2-Oxobutanoate in the cytosol. L-threonine ammonia-lyase, encoded by (RSc0449) or (RSp1516) or (no_ortholog) or (no_ortholog).
- L-Threonine <-> Acetaldehyde + Glycine in the cytosol. L-Threonine acetaldehyde-lyase, encoded by (no_ortholog) or (RSc0729) or (RSc0808) or (no_ortholog) or (no_ortholog).
- gamma-L-Glutamyl-L-cysteine + Glycine + ATP -> Glutathione + Orthophosphate + ADP + H+ in the cytosol. gamma-L-Glutamyl-L-cysteine:glycine ligase (ADP-forming), encoded by RSc0345.
- H2O + Glutathione -> L-Glutamate + Cys-Gly in the cytosol. Glutathione + H2O >=< Cys-Gly + L-Glutamate, encoded by (RSp0274) or (no_ortholog) or (RSc2501).
- Cys-Gly + H2O -> Glycine + L-Cysteine in the cytosol. membrane alanyl aminopeptidase, encoded by RSc2125.
- L-Allothreonine <-> Glycine + Acetaldehyde in the cytosol. L-Allothreonine acetaldehyde-lyase, encoded by (no_ortholog) or (RSc2233).
- H2O + NAD+ + Acetaldehyde -> 2 H+ + Acetate + NADH in the cytosol. Acetaldehyde:NAD+ oxidoreductase, encoded by (RSp0229) or (RSc1456) or (no_ortholog) or (no_ortholog) or (RSc3128) or (RSc2110) or (no_ortholog) or (RSp1591).
- NAD+ + Ethanol <-> NADH + Acetaldehyde + H+ in the cytosol. Ethanol:NAD+ oxidoreductase, encoded by (RSp0229) or (RSc1456) or (no_ortholog) or (no_ortholog) or (RSc3128) or (RSc2110) or (no_ortholog) or (RSp1591).
- H2O2 + 2 Glutathione -> 2 H2O + Oxidized glutathione in the cytosol. Glutathione:hydrogen-peroxide oxidoreductase, encoded by (RSc2674) or (no_ortholog) or (RSc0307).
- 2 Glutathione + NADP+ <-> NADPH + Oxidized glutathione + H+ in the cytosol. NADPH:oxidized-glutathione oxidoreductase, encoded by RSc0014.
- Butyryl-[acyl-carrier protein] + H+ + Malonyl-[acyl-carrier protein] -> acyl carrier protein + CO2 + 3-Oxohexanoyl-[acyl-carrier protein] in the cytosol. Butyryl-[acyl-carrier protein]:malonyl-[acyl-carrier-protein]C-acyltransferase (decarboxylating), encoded by RSp0357.
- NADPH + 3-Oxohexanoyl-[acyl-carrier protein] + H+ -> (R)-3-Hydroxyhexanoyl-[acp] + NADP+ in the cytosol. (3R)-3-Hydroxyhexanoyl-[acyl-carrier-protein]:NADP+ oxidoreductase, encoded by (RSc1052) or (no_ortholog) or (RSc0536).
- (R)-3-Hydroxyhexanoyl-[acp] -> H2O + trans-Hex-2-enoyl-[acp] in the cytosol. (3R)-3-Hydroxyhexanoyl-[acyl-carrier-protein] hydro-lyase, encoded by (RSc1415) or (no_ortholog).
- trans-Hex-2-enoyl-[acp] + H+ + NADH -> Hexanoyl-[acyl-carrier protein] + NAD+ in the cytosol. Hexanoyl-[acyl-carrier protein]:oxoacyl- and enoyl-reducing and thioester-hydrolysing), encoded by RSc1172.
- Malonyl-[acyl-carrier protein] + Hexanoyl-[acyl-carrier protein] + H+ -> CO2 + 3-Oxooctanoyl-[acyl-carrier protein] + acyl carrier protein in the cytosol. Hexanoyl-[acyl-carrier protein]:malonyl-[acyl-carrier-protein] C-acyltransferase, encoded by RSp0357.
- 3-Oxooctanoyl-[acyl-carrier protein] + NADPH + H+ -> (R)-3-Hydroxyoctanoyl-[acyl-carrier protein] + NADP+ in the cytosol. (3R)-3-Hydroxyoctanoyl-[acyl-carrier-protein]:NADP+ oxidoreductase, encoded by (RSc1052) or (no_ortholog) or (RSc0536).
- (R)-3-Hydroxyoctanoyl-[acyl-carrier protein] -> H2O + trans-Oct-2-enoyl-[acp] in the cytosol. (3R)-3-Hydroxyoctanoyl-[acyl-carrier-protein] hydro-lyase, encoded by (RSc1415) or (no_ortholog).
- H+ + trans-Oct-2-enoyl-[acp] + NADH -> Octanoyl-[acyl-carrier protein] + NAD+ in the cytosol. Octanoyl-[acyl-carrier protein]:malonyl-CoA C-acyltransferase(decarboxylating, oxoacyl- and enoyl-reducing and thioester-hydrolysing), encoded by RSc1172.
- Octanoyl-[acyl-carrier protein] + Malonyl-[acyl-carrier protein] + H+ -> CO2 + 3-oxodecanoyl-ACP + acyl carrier protein in the cytosol. Octanoyl-[acyl-carrier protein]:malonyl-[acyl-carrier-protein]   C-acyltransferase (decarboxylating), encoded by RSp0357.
- NADPH + H+ + 3-oxodecanoyl-ACP -> NADP+ + (R)-3-Hydroxydecanoyl-[acyl-carrier protein] in the cytosol. (3R)-3-Hydroxydecanoyl-[acyl-carrier-protein]:NADP+ oxidoreductase, encoded by (RSc1052) or (no_ortholog) or (RSc0536).
- (R)-3-Hydroxydecanoyl-[acyl-carrier protein] -> H2O + trans-Dec-2-enoyl-[acyl-carrier protein] in the cytosol. (3R)-3-Hydroxydecanoyl-[acyl-carrier-protein] hydro-lyase, encoded by (RSc1415) or (no_ortholog).
- trans-Dec-2-enoyl-[acyl-carrier protein] + NADH + H+ -> NAD+ + Decanoyl-[acyl-carrier protein] in the cytosol. Decanoyl-[acyl-carrier protein]:malonyl-CoA C-acyltransferase(decarboxylating, oxoacyl- and enoyl-reducing and thioester-hydrolysing), encoded by RSc1172.
- Decanoyl-[acyl-carrier protein] + H+ + Malonyl-[acyl-carrier protein] -> acyl carrier protein + CO2 + 3-Oxododecanoyl-[acyl-carrier protein] in the cytosol. Decanoyl-[acyl-carrier protein]:malonyl-[acyl-carrier-protein] C-acyltransferase, encoded by RSp0357.
- NADPH + H+ + 3-Oxododecanoyl-[acyl-carrier protein] -> NADP+ + (R)-3-Hydroxydodecanoyl-[acyl-carrier protein] in the cytosol. (3R)-3-Hydroxydodecanoyl-[acyl-carrier-protein]:NADP+ oxidoreductase, encoded by (RSc1052) or (no_ortholog) or (RSc0536).
- (R)-3-Hydroxydodecanoyl-[acyl-carrier protein] -> trans-Dodec-2-enoyl-[acyl-carrier protein] + H2O in the cytosol. (3R)-3-Hydroxydodecanoyl-[acyl-carrier-protein] hydro-lyase, encoded by (RSc1415) or (no_ortholog).
- NADH + trans-Dodec-2-enoyl-[acyl-carrier protein] + H+ -> NAD+ + Dodecanoyl-ACP (n-C12:0ACP) in the cytosol. Dodecanoyl-[acyl-carrier protein]: malonyl-CoA C-acyltransferase(decarboxylating, oxoacyl- and enoyl-reducing andthioester-hydrolysing), encoded by RSc1172.
- Malonyl-[acyl-carrier protein] + H+ + Dodecanoyl-ACP (n-C12:0ACP) -> 3-Oxotetradecanoyl-[acyl-carrier protein] + acyl carrier protein + CO2 in the cytosol. Dodecanoyl-[acyl-carrier-protein]:malonyl-[acyl-carrier-protein]  C-acyltransferase, encoded by RSp0357.
- H+ + NADPH + 3-Oxotetradecanoyl-[acyl-carrier protein] -> NADP+ + R-3-hydroxy-myristoyl-ACP in the cytosol. (3R)-3-Hydroxytetradecanoyl-[acyl-carrier-protein]:NADP+ oxidoreductase, encoded by (RSc1052) or (no_ortholog) or (RSc0536).
- R-3-hydroxy-myristoyl-ACP -> Tetradecenoyl-ACP (n-C14:1ACP) + H2O in the cytosol. (3R)-3-Hydroxymyristoyl-[acyl-carrier-protein] hydro-lyase, encoded by (RSc1415) or (no_ortholog).
- H+ + NADH + Tetradecenoyl-ACP (n-C14:1ACP) -> NAD+ + Myristoyl-ACP (n-C14:0ACP) in the cytosol. Myristoyl-[acyl-carrier protein] synthase, encoded by RSc1172.
- Myristoyl-ACP (n-C14:0ACP) + H+ + Malonyl-[acyl-carrier protein] -> CO2 + 3-Oxohexadecanoyl-[acyl-carrier protein] + acyl carrier protein in the cytosol. Tetradecanoyl-[acyl-carrier-protein]:malonyl-[acyl-carrier-protein]  C-acyltransferase, encoded by RSp0357.
- 3-Oxohexadecanoyl-[acyl-carrier protein] + NADPH + H+ -> R-3-hydroxy-hexadecanoyl-ACP + NADP+ in the cytosol. (3R)-3-Hydroxyhexadecanoyl-[acyl-carrier-protein]:NADP+ oxidoreductase, encoded by (RSc1052) or (no_ortholog) or (RSc0536).
- R-3-hydroxy-hexadecanoyl-ACP -> Hexadecenoyl-ACP (n-C16:1ACP) + H2O in the cytosol. (3R)-3-Hydroxyhexadecanoyl-[acyl-carrier-protein] hydro-lyase, encoded by (RSc1415) or (no_ortholog).
- NADH + Hexadecenoyl-ACP (n-C16:1ACP) + H+ <-> NAD+ + Palmitoyl-ACP (n-C16:0ACP) in the cytosol. Palmitoyl-[acyl-carrier protein] synthase, no gene assigned.
- H+ + Malonyl-[acyl-carrier protein] + Palmitoyl-ACP (n-C16:0ACP) -> CO2 + acyl carrier protein + 3-Oxooctadecanoyl-[acyl-carrier protein] in the cytosol. Hexadecanoyl-[acyl-carrier-protein]:malonyl-[acyl-carrier-protein]  C-acyltransferase, encoded by RSp0357.
- H+ + NADPH + 3-Oxooctadecanoyl-[acyl-carrier protein] -> R-3-hydroxy-octadecanoyl-ACP + NADP+ in the cytosol. (3R)-3-Hydroxyhexadecanoyl-[acyl-carrier-protein]:NADP+ oxidoreductase, encoded by (RSc1052) or (no_ortholog) or (RSc0536).
- R-3-hydroxy-octadecanoyl-ACP -> H2O + trans-Octadec-2-enoyl-[acyl-carrier-protein] in the cytosol. (3R)-3-Hydroxyoctadecanoyl-[acyl-carrier-protein] hydro-lyase, encoded by (RSc1415) or (no_ortholog).
- NADH + H+ + trans-Octadec-2-enoyl-[acyl-carrier-protein] -> NAD+ + Octadecanoyl-ACP in the cytosol. Octadecanoyl-[acyl-carrier protein]:malonyl-CoA  C-acyltransferase, encoded by RSc1172.
- Oxygen + 2 Myristoyl-ACP (n-C14:0ACP) -> 2 S-2-hydroxymyristoyl-[acyl-carrier protein] in the cytosol. S-2-hydroxymyristoyl-ACP synthase, encoded by (RSc1877) or (no_ortholog).
- NADPH + H+ + 3-oxodecanoyl-ACP -> NADP+ + (S)-3-Hydroxydecanoyl-[acyl-carrier protein] in the cytosol. (3S)-3-Hydroxydecanoyl-[acyl-carrier-protein]:NADP+ oxidoreductase, encoded by RSc1763.
- H+ + cis-3-oxo-oxadec-11-enoyl-ACP + NADPH -> NADP+ + R-3-hydroxy-(11Z)-octadecenoyl-ACP in the cytosol. (3R)-3-Hydroxy-cis-octadec-11-enoyl-[acyl-carrier-protein]:NADP+ oxidoreductase, encoded by (RSc1052) or (no_ortholog) or (RSc0536).
- R-3-hydroxy-(11Z)-octadecenoyl-ACP -> trans,cis-octadec-2,11-dienoyl-acp + H2O in the cytosol. (3R)-3-Hydroxy-cis-octadec-11-enoyl-[acyl-carrier-protein] hydro-lyase, encoded by (RSc1415) or (no_ortholog).
- H+ + NADH + trans,cis-octadec-2,11-dienoyl-acp -> NAD+ + cis-11-octadecenoyl-acp in the cytosol. trans,cis-octadec-2,11-dienoyl-acp 2-reductase, encoded by RSc1172.
- Malonyl-[acyl-carrier protein] + cis-7-tetradecenoyl-acp -> H+ + acyl carrier protein + cis-3-oxo-hexadec-9-enoyl-ACP + CO2 in the cytosol. cis-7-tetradecenoyl-[acyl-carrier protein]:malonyl-[acyl-carrier-protein] C-acyltransferase, encoded by RSp0357.
- NADPH + H+ + cis-3-oxo-hexadec-9-enoyl-ACP -> R-3-hydroxy-(9Z)-hexadecenoyl-ACP + NADP+ in the cytosol. (3R)-3-Hydroxy-cis-hexadec-9-enoyl-[acyl-carrier-protein]:NADP+ oxidoreductase, encoded by (RSc1052) or (no_ortholog) or (RSc0536).
- R-3-hydroxy-(9Z)-hexadecenoyl-ACP -> H2O + trans,cis-hexadec-2,9-dienoyl-acp in the cytosol. (3R)-3-Hydroxy-cis-hexadec-9-enoyl-[acyl-carrier-protein] hydro-lyase, encoded by (RSc1415) or (no_ortholog).
- trans,cis-hexadec-2,9-dienoyl-acp + H+ + NADH -> cis-9-hexadecenoyl-acp + NAD+ in the cytosol. trans,cis-hexadec-2,9-dienoyl-acp 2-reductase, encoded by RSc1172.
- cis-5-dodecenoyl-acp + H+ + Malonyl-[acyl-carrier protein] -> CO2 + acyl carrier protein + cis-3-oxo-tetradec-7-enoyl-ACP in the cytosol. cis-5-dodecenoyl-[acyl-carrier protein]:malonyl-[acyl-carrier-protein] C-acyltransferase, encoded by RSp0357.
- cis-3-oxo-tetradec-7-enoyl-ACP + NADPH + H+ -> NADP+ + R-3-hydroxy-(7Z)-tetradecenoyl-ACP in the cytosol. (3R)-3-Hydroxy-cis-tetradec-7-enoyl-[acyl-carrier-protein]:NADP+ oxidoreductase, encoded by (RSc1052) or (no_ortholog) or (RSc0536).
- R-3-hydroxy-(7Z)-tetradecenoyl-ACP -> H2O + trans,cis-tetradec-2,7-dienoyl-acp in the cytosol. (3R)-3-Hydroxy-cis-tetradec-7-enoyl-[acyl-carrier-protein] hydro-lyase, encoded by (RSc1415) or (no_ortholog).
- trans,cis-tetradec-2,7-dienoyl-acp + NADH + H+ -> NAD+ + cis-7-tetradecenoyl-acp in the cytosol. trans,cis-tetradec-2,7-dienoyl-acp 2-reductase, encoded by RSc1172.
- cis-3-Decenoyl-[acyl-carrier protein] + Malonyl-[acyl-carrier protein] + H+ -> acyl carrier protein + CO2 + cis-3-oxo-dodec-5-enoyl-ACP in the cytosol. cis-3-Decenoyl-[acyl-carrier protein]:malonyl-[acyl-carrier-protein] C-acyltransferase, encoded by RSp0357.
- NADPH + cis-3-oxo-dodec-5-enoyl-ACP + H+ -> R-3-hydroxy-(5Z)-dodecenoyl-ACP + NADP+ in the cytosol. (3R)-3-Hydroxy-cis-dodec-5-enoyl-[acyl-carrier-protein]:NADP+ oxidoreductase, encoded by (RSc1052) or (no_ortholog) or (RSc0536).
- R-3-hydroxy-(5Z)-dodecenoyl-ACP -> trans,cis-Dodec-2,5-dienoyl-acp + H2O in the cytosol. (3R)-3-Hydroxy-cis-dodec-5-enoyl-[acyl-carrier-protein] hydro-lyase, encoded by (RSc1415) or (no_ortholog).
- NADH + trans,cis-Dodec-2,5-dienoyl-acp + H+ -> NAD+ + cis-5-dodecenoyl-acp in the cytosol. trans,cis-Dodec-2,5-dienoyl-acp 2-reductase, encoded by RSc1172.
- Dimethylbenzimidazole + Nicotinate D-ribonucleotide -> N1-(5-Phospho-alpha-D-ribosyl)-5,6-dimethylbenzimidazole + H+ + Nicotinate in the cytosol. Nicotinate-nucleotide:dimethylbenzimidazolephospho-D-ribosyltransferase, encoded by RSc2397.
- H+ + ATP + Nicotinate D-ribonucleotide <-> Deamino-NAD+ + Pyrophosphate in the cytosol. ATP:nicotinamide-nucleotide adenylyltransferase, encoded by RSc2193.
- Nicotinate D-ribonucleotide + H2O <-> Orthophosphate + Nicotinate D-ribonucleoside in the cytosol. Nicotinate D-ribonucleotide phosphohydrolase, encoded by RSc1204.
- 3 H+ + H2O + Phosphoribosyl-ATP -> Pyrophosphate + Phosphoribosyl-AMP in the cytosol. Phosphoribosyl-ATP pyrophosphohydrolase, encoded by RSc2944.
- H2O + Phosphoribosyl-AMP -> 4 H+ + 5-(5-Phospho-D-ribosylaminoformimino)-1-(5-phosphoribosyl)-imidazole-4-carboxamide in the cytosol. Phosphoribosyl-AMP 1,6-hydrolase, encoded by RSc2945.
- 5-(5-Phospho-D-ribosylaminoformimino)-1-(5-phosphoribosyl)-imidazole-4-carboxamide -> N-(5'-Phospho-D-1'-ribulosylformimino)-5-amino-1-(5''-phospho-D-ribosyl)-4-imidazolecarboxamide in the cytosol. N-(5'-Phospho-D-ribosylformimino)-5-amino-1-(5''-phospho-D-ribosyl)-4-imidazolecarboxamide ketol-isomerase, encoded by RSc2947.
- NAD+ + H2O + 2-Hydroxy-5-carboxymethylmuconate semialdehyde <-> NADH + H+ + 5-Carboxymethyl-2-hydroxymuconate in the cytosol. 5-Carboxymethyl-2-hydroxymuconic-semialdehyde:NAD+ oxidoreductase, encoded by RSp0890.
- NAD+ + 3-Isopropylmalate <-> NADH + H+ + 3-Carboxy-4-methyl-2-oxopentanoate in the cytosol. 3-Isopropylmalate:NAD+ oxidoreductase, encoded by RSc1988.
- 3-Carboxy-4-methyl-2-oxopentanoate + H+ -> CO2 + 4-Methyl-2-oxopentanoate in the cytosol. 4-Methyl-2-oxopentanoate + CO2 >=<3-Carboxy-4-methyl-2-oxopentanoate (R), no gene assigned.
- Ubiquinone-8 + NADPH + H+ -> Ubiquinol-8 + NADP+ in the cytosol. NADPH quinone oxidoreductase, encoded by RSc3097.
- AMP + H2O -> D-Ribose 5-phosphate + Adenine in the cytosol. AMP phosphoribohydrolase, encoded by RSp0214.
- H2O + AMP -> Orthophosphate + Adenosine in the cytosol. Adenosine 5'-monophosphate phosphohydrolase, encoded by RSc1204.
- N-Acetylmuramoyl-Ala + H2O -> N-Acetyl-D-muramoate + L-Alanine in the cytosol. N-Acetylmuramoyl-Ala amidohydrolase, encoded by (RSc2539) or (no_ortholog).
- NAD+ + (S)-Malate -> Pyruvate + CO2 + NADH in the cytosol. (S)-Malate:NADP+ oxidoreductase(oxaloacetate-decarboxylating), encoded by (no_ortholog) or (RSc2767).
- FAD + NAD+ + Butanoyl-CoA + H2O -> NADH + Acetoacetyl-CoA + FADH2 + H+ in the cytosol. fatty acid oxidation (Butanoyl-CoA ), encoded by (no_ortholog) or (no_ortholog) or (RSc1759) or (RSc2534).
- FAD + 3-Methylbutanoyl-CoA -> FADH2 + 3-Methylcrotonyl-CoA in the cytosol. 3-Methylbutanoyl-CoA:(acceptor) 2,3-oxidoreductase, encoded by (RSc0537) or (RSc2020) or (RSp0652).
- 3-Hydroxyisovaleryl-CoA <-> H2O + 3-Methylcrotonyl-CoA in the cytosol. 3-Hydroxyisopentyl-CoA hydro-lyase, encoded by (no_ortholog) or (no_ortholog) or (RSc1298) or (RSc0267) or (no_ortholog).
- ATP + 3-Methylcrotonyl-CoA + HCO3- -> H+ + 3-Methylglutaconyl-CoA + Orthophosphate + ADP in the cytosol. 3-Methylcrotonoyl-CoA:carbon-dioxide ligase (ADP-forming), encoded by (RSc0265) or (RSc0269).
- (S)-3-Hydroxy-3-methylglutaryl-CoA <-> 3-Methylglutaconyl-CoA + H2O in the cytosol. (S)-3-Hydroxy-3-methylglutaryl-CoA hydro-lyase, encoded by RSc0267.
- ATP + Cob(I)yrinate a,c diamide + H2O -> Orthophosphate + Adenosyl cobyrinate a,c diamide + Pyrophosphate in the cytosol. Cob(I)yrinate a,c diamide + ATP >=<Adenosyl cobyrinate a,c diamide + Pyrophosphate + Orthophosphate, encoded by RSp0616.
- D-Fructose 1-phosphate + ATP -> D-Fructose 1,6-bisphosphate + ADP + H+ in the cytosol. fructose-1-phosphate kinase, encoded by RSc2862.
- H2O + D-Fructose 1,6-bisphosphate -> Orthophosphate + D-Fructose 6-phosphate in the cytosol. D-Fructose-1,6-bisphosphate 1-phosphohydrolase, encoded by RSc2126.
- H2O + GTP -> 2-Amino-4-hydroxy-6-(erythro-1,2,3-trihydroxypropyl)dihydropteridine triphosphate + Formate in the cytosol. GTP cyclohydrolase I, encoded by (no_ortholog) or (RSc1387).
- 2-Amino-4-hydroxy-6-(erythro-1,2,3-trihydroxypropyl)dihydropteridine triphosphate + H2O -> Dihydroneopterin phosphate + H+ + Pyrophosphate in the cytosol. 2-Amino-4-hydroxy-6-(erythro-1,2,3-trihydroxypropyl)dihydropteridine triphosphate + H2O >=<Dihydroneopterin phosphate + Pyrophosphate, encoded by RSc0098.
- Dihydroneopterin phosphate + H2O -> Orthophosphate + 2-Amino-4-hydroxy-6-(D-erythro-1,2,3-trihydroxypropyl)-7,8-dihydropteridine in the cytosol. Dihydroneopterin phosphate +H2O -< 2-Amino-4-hydroxy-6-(D-erythro-1,2,3-trihydroxypropyl)-7,8-dihydropteridine + Orthophosphate, encoded by RSc0098.
- N-(5-Phospho-D-ribosyl)anthranilate -> 1-(2-Carboxyphenylamino)-1'-deoxy-D-ribulose 5'-phosphate in the cytosol. N-(5-Phospho-beta-D-ribosyl)anthranilate ketol-isomerase, encoded by RSc1984.
- 1-(2-Carboxyphenylamino)-1'-deoxy-D-ribulose 5'-phosphate + H+ -> Indoleglycerol phosphate + H2O + CO2 in the cytosol. 1-(2-Carboxyphenylamino)-1-deoxy-D-ribulose-5-phosphatecarboxy-lyase(cyclizing), encoded by RSc2885.
- NADP+ + 4-Aminobutanal + H2O -> 4-Aminobutanoate + NADPH + 2 H+ in the cytosol. 4-Aminobutyraldehyde:NAD+ oxidoreductase, encoded by (RSp0229) or (RSc1456) or (no_ortholog) or (no_ortholog) or (RSc3128) or (RSc2110) or (no_ortholog) or (RSp1591).
- Isocitrate -> Glyoxylate + Succinate in the cytosol. Isocitrate glyoxylate-lyase, encoded by RSc1358.
- H+ + 2 Glyoxylate -> CO2 + 2-Hydroxy-3-oxopropanoate in the cytosol. Glyoxylate carboxy-lyase (dimerizing), encoded by RSc3281.
- ATP + 2-Amino-4-hydroxy-6-hydroxymethyl-7,8-dihydropteridine -> 2-Amino-7,8-dihydro-4-hydroxy-6-(diphosphooxymethyl)pteridine + H+ + AMP in the cytosol. ATP:2-amino-4-hydroxy-6-hydroxymethyl-7,8-dihydropteridine6'-pyrophosphotransferase, encoded by (no_ortholog) or (RSc2628).
- 2-Amino-7,8-dihydro-4-hydroxy-6-(diphosphooxymethyl)pteridine + 4-Aminobenzoate -> Pyrophosphate + Dihydropteroate in the cytosol. 2-Amino-4-hydroxy-6-hydroxymethyl-7,8-dihydropteridine-diphosphate:4-aminobenzoate2-amino-4-hydroxydihydropteridine-6-methenyltransferase, encoded by RSc1527.
- Ethanolamine -> Acetaldehyde + NH4+ in the cytosol. Ethanolamine ammonia-lyase, encoded by (RSc3126) or (RSc3127).
- H2O + L-Asparagine -> L-Aspartate + NH4+ in the cytosol. L-Asparagine amidohydrolase, encoded by (no_ortholog) or (RSc1306).
- Oxygen + L-Aspartate -> Iminoaspartate + H2O2 in the cytosol. L-Aspartate + Oxygen >=< Iminoaspartate + H2O2, encoded by RSc2447.
- H+ + L-Aspartate -> CO2 + beta-Alanine in the cytosol. L-Aspartate 1-carboxy-lyase, encoded by RSc2731.
- beta-Alanine + (R)-Pantoate + ATP -> H+ + AMP + Pantothenate + Pyrophosphate in the cytosol. (R)-Pantoate:beta-alanine ligase (AMP-forming), encoded by RSc2387.
- ATP + Pantothenate -> H+ + D-4'-Phosphopantothenate + ADP in the cytosol. ATP:pantothenate 4'-phosphotransferase, encoded by RSc0311.
- L-Aspartate + Oxygen + H2O -> Oxaloacetate + NH4+ + H2O2 in the cytosol. L-Aspartic acid:oxygen oxidoreductase (deaminating), encoded by RSc2447.
- 1-Carboxyvinyl carboxyphosphonate + H+ -> 3-(Hydrohydroxyphosphoryl)pyruvate + CO2 in the cytosol. carboxyphosphonoenolpyruvate phosphonomutase, encoded by RSc2000.
- O-Phospho-4-hydroxy-L-threonine + H2O -> 4-Hydroxy-L-threonine + Orthophosphate in the cytosol. O-Phospho-4-hydroxy-L-threonine phospho-lyase (adding water), encoded by RSc1328.
- FAD + Tetradecanoyl-CoA -> FADH2 + trans-Tetradec-2-enoyl-CoA in the cytosol. Tetradecanoyl-CoA:(acceptor) 2,3-oxidoreductase, encoded by (RSc0537) or (RSc2020) or (RSp0652).
- (S)-3-Hydroxytetradecanoyl-CoA <-> H2O + trans-Tetradec-2-enoyl-CoA in the cytosol. (S)-3-Hydroxytetradecanoyl-CoA hydro-lyase, encoded by (no_ortholog) or (no_ortholog) or (RSc1298) or (RSc0267) or (no_ortholog).
- CMP + H2O -> Orthophosphate + Cytidine in the cytosol. Cytidine-5'-monophosphate phosphohydrolase, encoded by RSc1204.
- NAD+ + 3-Butyn-1-al + H2O -> NADH + 3-Butynoate + H+ in the cytosol. 3-Butyn-1-al:NAD+ oxidoreductase, encoded by (RSp0229) or (RSc1456) or (no_ortholog) or (no_ortholog) or (RSc3128) or (RSc2110) or (no_ortholog) or (RSp1591).
- Maltose -> alpha,alpha-Trehalose in the cytosol. Maltose alpha-D-glucosylmutase, encoded by RSp0240.
- H2O + alpha,alpha-Trehalose -> 2 D-Glucose in the cytosol. alpha,alpha-Trehalose glucohydrolase, encoded by RSp0277.
- ATP + D-Glucose -> ADP + H+ + D-Glucose 6-phosphate in the cytosol. ATP:D-glucose 6-phosphotransferase, encoded by RSp1557.
- D-Glucose 6-phosphate + NADP+ <-> H+ + D-Glucono-1,5-lactone 6-phosphate + NADPH in the cytosol. D-Glucose-6-phosphate:NADP+ 1-oxoreductase, encoded by (RSp1559) or (no_ortholog).
- D-Glucono-1,5-lactone 6-phosphate + H2O -> H+ + 6-Phospho-D-gluconate in the cytosol. 6-Phospho-D-glucono-1,5-lactone lactonohydrolase, encoded by RSp1558.
- 6-Phospho-D-gluconate -> H2O + 2-Dehydro-3-deoxy-6-phospho-D-gluconate in the cytosol. 6-Phospho-D-gluconate hydro-lyase, encoded by RSp1560.